# Bacterial secretion system - Streptococcus pneumoniae SPN994039 (serotype 3)
KEGG pathway spno03070
Organism: Streptococcus pneumoniae SPN994039 (serotype 3) (Prokaryotes > Bacteria > Bacilli > Streptococcus)
Projected from a reference pathway through KEGG orthologs, so not all of it need apply to this organism.
Class: Environmental Information Processing > Membrane transport

Genes
- SPN994039_17610: putative preprotein translocase SecE subunit [K03073]
- secG (SPN994039_08640): putative protein-export membrane protein [K03075]
- secY (SPN994039_02470): preprotein translocase SecY subunit [K03076]
- SPN994039_03320: putative membrane protein [K03210]
- SPN994039_17800: putative exported protein [K03210]
- SPN994039_17280: membrane protein OxaA 2 precursor [K03217]
- SPN994039_17920: membrane protein OxaA 1 precursor [K03217]
- secA (SPN994039_14830): putative preprotein SecA subunit [K03070; EC 7.4.2.8]
- ftsY (SPN994039_11030): putative signal recognition particle 54 FtsY [K03110]
- ffh (SPN994039_11420): signal recognition particle protein [K03106; EC 3.6.5.4]
